AGORA2 Staphylococcus aureus M1044: Nucleotide interconversion
Organism: Staphylococcus aureus M1044
66 reactions and 29 genes.

1. 2,3-Cyclic UMP 3-nucleotidohydrolase (23PDE2), EC 3.1.4.16
   2,3-cyclic UMP(1-) + H2O → 3-UMP(2-) + H+  (cytosol)
   Genes: WUU_RS12235 or WUU_RS04535

2. 2,3-Cyclic CMP 3-nucleotidohydrolase (23PDE4), EC 3.1.4.16
   2,3-Cyclic CMP + H2O → 3-cmp + H+  (cytosol)
   Genes: WUU_RS12235 or WUU_RS04535

3. 2,3-Cyclic AMP 3-nucleotidohydrolase (23PDE7), EC 3.1.4.16
   2,3-Cyclic AMP + H2O → 3-AMP(2-) + H+  (cytosol)
   Genes: WUU_RS04535 or WUU_RS12235

4. 2,3-Cyclic GMP 3-nucleotidohydrolase (23PDE9), EC 3.1.4.16
   2,3-Cyclic GMP + H2O → 3-GMP + H+  (cytosol)
   Genes: WUU_RS04535 or WUU_RS12235

5. Adenylate Kinase (ADK1), EC 2.7.4.3
   AMP + ATP ⇌ 2 ADP  (cytosol)
   Genes: 1169260.3.2110_17.peg

6. adenylate kinase (Inorganic triphosphate) (ADK2), EC 2.7.4.3
   AMP + triphosphate(5-) ⇌ ADP + Diphosphate  (cytosol)
   Genes: WUU_RS05825

7. Adentylate Kinase (GTP) (ADK3), EC 2.7.4.10, 2.7.4.4
   AMP + GTP ⇌ ADP + GDP  (cytosol)
   Genes: 1169260.3.2110_17.peg

8. Adenylate Cyclase (ADNCYC), EC 4.6.1.1
   ATP → 3,5-cyclic AMP(1-) + Diphosphate  (cytosol)
   Genes: WUU_RS12135 or WUU_RS12135

9. 3, 5-Bisphosphate Nucleotidase (BPNT), EC 3.1.3.7, 3.1.3.97
   H2O + adenosine 3,5-bismonophosphate(4-) → AMP + phosphate  (cytosol)

10. ATPcytidine 5-Phosphotransferase (CYTDK1), EC 2.7.1.213, 2.7.1.48
   ATP + Cytidine → ADP + CMP + H+  (cytosol)
   Genes: WUU_RS15585

11. cytidine kinase (GTP) (CYTDK2), EC 2.7.1.213, 2.7.1.48
   Cytidine + GTP → CMP + GDP + H+  (cytosol)
   Genes: WUU_RS15585

12. Cytidylate Kinase (CMP) (CYTK1), EC 2.7.4.14, 2.7.4.25
   ATP + CMP ⇌ ADP + CDP  (cytosol)
   Genes: WUU_RS14640

13. adenylate kinase (CTP) (ADK5)
   AMP + CTP ⇌ ADP + CDP  (cytosol)
   Genes: 1169260.3.2110_17.peg

14. Nucleoside-Diphosphate Kinase (ATP:CDP) (NDPK3), EC 2.7.4.6
   ATP + CDP ⇌ ADP + CTP  (cytosol)
   Genes: WUU_RS14600

15. ribonucleoside-triphosphate reductase (CTP) (RNTR3), EC 1.17.4.2
   CTP + Reduced thioredoxin → dCTP + H2O + Oxidized thioredoxin  (cytosol)
   Genes: WUU_RS07720

16. adenylate kinase (dCTP) (ADK8)
   AMP + dCTP ⇌ ADP + dCDP  (cytosol)
   Genes: 1169260.3.2110_17.peg

17. Cytidylate Kinase (dCMP) (CYTK2), EC 2.7.4.13, 2.7.4.14, 2.7.4.25
   ATP + dCMP ⇌ ADP + dCDP  (cytosol)
   Genes: WUU_RS14640

18. Nucleoside-Diphosphate Kinase (ATP:dCDP) (NDPK7), EC 2.7.4.6
   ATP + dCDP ⇌ ADP + dCTP  (cytosol)
   Genes: WUU_RS14600

19. Ribonucleoside-Diphosphate Reductase (CDP) (RNDR3), EC 1.17.4.1
   CDP + Reduced thioredoxin → dCDP + H2O + Oxidized thioredoxin  (cytosol)
   Genes: WUU_RS11015 and WUU_RS11005 and WUU_RS11010

20. Deoxyuridine Kinase (ATP:Deoxyuridine) (DURIK1), EC 2.7.1.145, 2.7.1.21
   ATP + Deoxyuridine → ADP + dUMP + H+  (cytosol)
   Genes: WUU_RS05305

21. Thymidylate Synthase (TMDS), EC 2.1.1.45
   dUMP + 5,10-Methylenetetrahydrofolate → 7,8-Dihydrofolate + dTMP  (cytosol)
   Genes: 1169260.3.1337_20.peg

22. DTMP Kinase (DTMPK), EC 2.7.4.12, 2.7.4.13, 2.7.4.9
   ATP + dTMP → ADP + dTDP  (cytosol)
   Genes: WUU_RS09725

23. adenylate kinase (dTTP) (ADK10)
   AMP + dTTP ⇌ ADP + dTDP  (cytosol)
   Genes: 1169260.3.2110_17.peg

24. Nucleoside-Diphosphate Kinase (ATP:dTDP) (NDPK4), EC 2.7.4.6
   ATP + dTDP ⇌ ADP + dTTP  (cytosol)
   Genes: WUU_RS14600

25. Deoxyuridine Phosphorylase (DURIPP), EC 2.4.2.1, 2.4.2.2, 2.4.2.3, 2.4.2.4
   Deoxyuridine + phosphate ⇌ 2-Deoxy-D-ribose 1-phosphate + uracil  (cytosol)
   Genes: (WUU_RS04490 or WUU_RS05400) or WUU_RS05390

26. Inosine hydrolase (INSH), EC 3.2.2.8
   H2O + Inosine → Hypoxanthine + D-ribose  (cytosol)
   Genes: WUU_RS08675

27. Nucleoside-Diphosphate Kinase (ATP:GDP) (NDPK1), EC 2.7.4.6
   ATP + GDP ⇌ ADP + GTP  (cytosol)
   Genes: WUU_RS14600

28. Nucleoside-Diphosphate Kinase (ATP:UDP) (NDPK2), EC 2.7.4.6
   ATP + UDP ⇌ ADP + UTP  (cytosol)
   Genes: 1169260.3.1377_16.peg

29. CTP Synthase (NH3) (CTPS1), EC 6.3.4.2
   ATP + Ammonium + UTP → ADP + CTP + 2 H+ + phosphate  (cytosol)
   Genes: WUU_RS05345

30. UTPcytidine 5-phosphotransferase (CYTDK4), EC 2.7.1.48
   Cytidine + UTP → CMP + H+ + UDP  (cytosol)
   Genes: WUU_RS15585

31. ribonucleoside-triphosphate reductase (UTP) (RNTR4), EC 1.17.4.2
   Reduced thioredoxin + UTP → dUTP + H2O + Oxidized thioredoxin  (cytosol)
   Genes: WUU_RS07720

32. adenylate kinase (dUTP) (ADK11)
   AMP + dUTP ⇌ ADP + dUDP  (cytosol)
   Genes: 1169260.3.2110_17.peg

33. Nucleoside-Diphosphate Kinase (ATP:dUDP) (NDPK6), EC 2.7.4.6
   ATP + dUDP ⇌ ADP + dUTP  (cytosol)
   Genes: WUU_RS14600

34. Uridine triphosphate:AMP phosphotransferase (UTPATPT), EC 2.7.4.10
   AMP + UTP ⇌ ADP + UDP  (cytosol)
   Genes: 1169260.3.2110_17.peg

35. 5-Nucleotidase (AMP) (NTD7), EC 3.1.3.5
   AMP + H2O → Adenosine + phosphate  (cytosol)
   Genes: WUU_RS08315

36. Purine-Nucleoside Phosphorylase (Adenosine) (PUNP1), EC 2.4.2.1
   Adenosine + phosphate ⇌ Adenine + alpha-D-Ribose 1-phosphate  (cytosol)
   Genes: WUU_RS04490 or WUU_RS05400

37. Purine-Nucleoside Phosphorylase (Xanthosine) (PUNP7), EC 2.4.2.-, 2.4.2.1
   phosphate + xanthosine ⇌ alpha-D-Ribose 1-phosphate + Xanthine  (cytosol)
   Genes: WUU_RS05400 or WUU_RS04490

38. Ribonucleoside-Diphosphate Reductase (ADP) (RNDR1), EC 1.17.4.1
   ADP + Reduced thioredoxin → dADP + H2O + Oxidized thioredoxin  (cytosol)
   Genes: WUU_RS11015 and WUU_RS11005 and WUU_RS11010

39. adenylate kinase (dATP) (ADK7)
   AMP + dATP ⇌ ADP + dADP  (cytosol)
   Genes: 1169260.3.2110_17.peg

40. guanylate kinase (GMPdATP) (GK2), EC 2.7.4.8
   dATP + GMP ⇌ dADP + GDP  (cytosol)
   Genes: WUU_RS13330

41. Nucleoside-Diphosphate Kinase (ATP:dADP) (NDPK8), EC 2.7.4.6
   ATP + dADP ⇌ ADP + dATP  (cytosol)
   Genes: WUU_RS14600

42. ATP:AMP Phosphotransferase Ec:2.7.4.11 (r0345)
   ATP + dAMP(2-) ⇌ ADP + dADP  (cytosol)
   Genes: WUU_RS05825

43. Ribonucleoside-Diphosphate Reductase (GDP) (RNDR2), EC 1.17.4.1
   GDP + Reduced thioredoxin → dGDP + H2O + Oxidized thioredoxin  (cytosol)
   Genes: WUU_RS11015 and WUU_RS11005 and WUU_RS11010

44. adenylate kinase (dGTP) (ADK9)
   AMP + dGTP ⇌ ADP + dGDP  (cytosol)
   Genes: 1169260.3.2110_17.peg

45. Deoxyguanylate Kinase (dGMP:ATP) (DGK1), EC 2.7.4.12, 2.7.4.13, 2.7.4.8
   ATP + dGMP ⇌ ADP + dGDP  (cytosol)
   Genes: WUU_RS13330

46. Nucleoside-Diphosphate Kinase (ATP:dGDP) (NDPK5), EC 2.7.4.6
   ATP + dGDP ⇌ ADP + dGTP  (cytosol)
   Genes: WUU_RS14600

47. Ribonucleoside-Diphosphate Reductase (UDP) (RNDR4), EC 1.17.4.1
   Reduced thioredoxin + UDP → dUDP + H2O + Oxidized thioredoxin  (cytosol)
   Genes: WUU_RS11005 and WUU_RS11015 and WUU_RS11010

48. ribonucleoside-triphosphate reductase (ATP) (RNTR1), EC 1.17.4.2
   ATP + Reduced thioredoxin → dATP + H2O + Oxidized thioredoxin  (cytosol)
   Genes: WUU_RS07720

49. ribonucleoside-triphosphate reductase (GTP) (RNTR2), EC 1.17.4.2
   GTP + Reduced thioredoxin → dGTP + H2O + Oxidized thioredoxin  (cytosol)
   Genes: WUU_RS07720

50. Thymidine Kinase (ATP:Thymidine) (TMDK1), EC 2.7.1.145, 2.7.1.21
   ATP + Thymidine → ADP + dTMP + H+  (cytosol)
   Genes: WUU_RS05305

51. uridylate kinase (UMP) (URIDK1), EC 2.7.4.22
   ATP + UMP → ADP + UDP  (cytosol)

52. Adenylosuccinate Synthase (ADSS), EC 6.3.4.4
   L-aspartate + GTP + IMP → N6-(1,2-Dicarboxyethyl)-AMP + GDP + 2 H+ + phosphate  (cytosol)
   Genes: 1169260.3.2605.peg

53. ITPcytidine 5-phosphotransferase (CYTDK3), EC 2.7.4.14
   Cytidine + ITP(3-) → CMP + H+ + IDP(3-)  (cytosol)
   Genes: WUU_RS14640

54. Nucleoside-Diphosphate Kinase (ATP:IDP) (NDPK9), EC 2.7.4.6
   ATP + IDP(3-) ⇌ ADP + ITP(3-)  (cytosol)
   Genes: WUU_RS14600

55. Deoxyadenosine Kinase (DADNK), EC 2.7.1.145, 2.7.1.74, 2.7.1.76
   ATP + 2-deoxyadenosine → ADP + dAMP(2-) + H+  (cytosol)
   Genes: (WUU_RS10155 or WUU_RS10160) and (WUU_RS10160 or WUU_RS10155)

56. 5-Nucleotidase (dAMP) (NTD6), EC 3.1.3.5, 3.1.3.89
   dAMP(2-) + H2O → 2-deoxyadenosine + phosphate  (cytosol)
   Genes: WUU_RS08315

57. Guanylate Kinase (GMP:ATP) (GK1), EC 2.7.4.8
   ATP + GMP ⇌ ADP + GDP  (cytosol)
   Genes: WUU_RS13330

58. GMP Reductase (GMPR), EC 1.7.1.7
   GMP + 2 H+ + NADPH → IMP + NADP+ + Ammonium  (cytosol)
   Genes: 1169260.3.1250.peg

59. IMP Dehydrogenase (IMPD), EC 1.1.1.205
   H2O + IMP + NAD+ → H+ + NADH + Xanthosine 5-phosphate  (cytosol)
   Genes: 1169260.3.345_21.peg

60. GMP Synthase (GMPS2), EC 6.3.5.2
   ATP + L-glutamine + H2O + Xanthosine 5-phosphate → AMP + L-glutamate + GMP + 2 H+ + Diphosphate  (cytosol)
   Genes: 1169260.3.344_17.peg

61. 5-Nucleotidase (GMP) (NTD9), EC 3.1.3.5
   GMP + H2O → Guanosine + phosphate  (cytosol)
   Genes: WUU_RS08315

62. Guanosine ribohydrolase (GNNUC), EC 3.2.2.1
   Guanosine + H2O → Guanine + D-ribose  (cytosol)
   Genes: WUU_RS08675

63. 5-Nucleotidase (XMP) (NTD10), EC 3.1.3.5
   H2O + Xanthosine 5-phosphate → phosphate + xanthosine  (cytosol)
   Genes: WUU_RS08315

64. Xanthosine hydrolase (XTSNH), EC 3.2.2.8
   H2O + xanthosine → D-ribose + Xanthine  (cytosol)
   Genes: WUU_RS08675

65. 5-Nucleotidase (dGMP) (NTD8), EC 3.1.3.5, 3.1.3.89
   dGMP + H2O → Deoxyguanosine + phosphate  (cytosol)
   Genes: WUU_RS08315

66. ATP:Deoxyguanosine 5-Phosphotransferase (r0456), EC 2.7.1.113
   ATP + Deoxyguanosine → ADP + dGMP + H+  (cytosol)
   Genes: (WUU_RS10160 or WUU_RS10155) and (WUU_RS10160 or WUU_RS10155)